A KEGG organism pathway
Organism: Corynebacterium glutamicum B253 (Prokaryotes > Bacteria > Actinomycetota > Corynebacterium)
The steps and any description are KEGG's general ones. This genome's genes are matched to them by orthology.

Reaction sequence 1
1. Acetyl-[acyl-carrier protein] + Malonyl-[acyl-carrier protein] => Acetoacetyl-[acp]. Acetyl-[acyl-carrier protein] + Malonyl-[acyl-carrier protein] <=> Acetoacetyl-[acp] + CO2 + Acyl-carrier protein (R04355, EC 2.3.1.-). Catalysed by fatty acid synthase, bacteria type: SB89_04430, SB89_11670.
2. Acetoacetyl-[acp] => (3R)-3-Hydroxybutanoyl-[acyl-carrier protein]. (3R)-3-Hydroxybutanoyl-[acyl-carrier protein] + NADP+ <=> Acetoacetyl-[acp] + NADPH + H+ (R04533, EC 1.1.1.100, 2.3.1.-). Catalysed by 3-oxoacyl-[acyl-carrier protein] reductase: SB89_00995, fabG (SB89_03790); fatty acid synthase, bacteria type: SB89_04430, SB89_11670.
3. (3R)-3-Hydroxybutanoyl-[acyl-carrier protein] => But-2-enoyl-[acyl-carrier protein]. (3R)-3-Hydroxybutanoyl-[acyl-carrier protein] <=> But-2-enoyl-[acyl-carrier protein] + H2O (R04428, EC 2.3.1.-). Catalysed by fatty acid synthase, bacteria type: SB89_04430, SB89_11670.
4. But-2-enoyl-[acyl-carrier protein] => Butyryl-[acp]. Butyryl-[acp] + NAD+ <=> But-2-enoyl-[acyl-carrier protein] + NADH + H+ (R04429, EC 2.3.1.-). Catalysed by fatty acid synthase, bacteria type: SB89_04430, SB89_11670.
5. Butyryl-[acp] + Malonyl-[acyl-carrier protein] => 3-Oxohexanoyl-[acp]. Butyryl-[acp] + Malonyl-[acyl-carrier protein] <=> 3-Oxohexanoyl-[acp] + CO2 + Acyl-carrier protein (R04952, EC 2.3.1.-). Catalysed by fatty acid synthase, bacteria type: SB89_04430, SB89_11670.
6. 3-Oxohexanoyl-[acp] => (3R)-3-Hydroxyhexanoyl-[acyl-carrier protein]. (3R)-3-Hydroxyhexanoyl-[acyl-carrier protein] + NADP+ <=> 3-Oxohexanoyl-[acp] + NADPH + H+ (R04953, EC 1.1.1.100, 2.3.1.-). Catalysed by 3-oxoacyl-[acyl-carrier protein] reductase: SB89_00995, fabG; fatty acid synthase, bacteria type: SB89_04430, SB89_11670.
7. (3R)-3-Hydroxyhexanoyl-[acyl-carrier protein] => trans-Hex-2-enoyl-[acp]. (3R)-3-Hydroxyhexanoyl-[acyl-carrier protein] <=> trans-Hex-2-enoyl-[acp] + H2O (R04954, EC 2.3.1.-). Catalysed by fatty acid synthase, bacteria type: SB89_04430, SB89_11670.
8. trans-Hex-2-enoyl-[acp] => Hexanoyl-[acp]. Hexanoyl-[acp] + NAD+ <=> trans-Hex-2-enoyl-[acp] + NADH + H+ (R04955, EC 2.3.1.-). Catalysed by fatty acid synthase, bacteria type: SB89_04430, SB89_11670.
9. Hexanoyl-[acp] + Malonyl-[acyl-carrier protein] => 3-Oxooctanoyl-[acp]. Hexanoyl-[acp] + Malonyl-[acyl-carrier protein] <=> 3-Oxooctanoyl-[acp] + CO2 + Acyl-carrier protein (R04957, EC 2.3.1.-). Catalysed by fatty acid synthase, bacteria type: SB89_04430, SB89_11670.
10. 3-Oxooctanoyl-[acp] => (3R)-3-Hydroxyoctanoyl-[acyl-carrier protein]. (3R)-3-Hydroxyoctanoyl-[acyl-carrier protein] + NADP+ <=> 3-Oxooctanoyl-[acp] + NADPH + H+ (R04536, EC 1.1.1.100, 2.3.1.-). Catalysed by 3-oxoacyl-[acyl-carrier protein] reductase: SB89_00995, fabG; fatty acid synthase, bacteria type: SB89_04430, SB89_11670.
11. (3R)-3-Hydroxyoctanoyl-[acyl-carrier protein] => trans-Oct-2-enoyl-[acp]. (3R)-3-Hydroxyoctanoyl-[acyl-carrier protein] <=> trans-Oct-2-enoyl-[acp] + H2O (R04537, EC 2.3.1.-). Catalysed by fatty acid synthase, bacteria type: SB89_04430, SB89_11670.
12. trans-Oct-2-enoyl-[acp] => Octanoyl-[acp]. Octanoyl-[acp] + NAD+ <=> trans-Oct-2-enoyl-[acp] + NADH + H+ (R04958, EC 2.3.1.-). Catalysed by fatty acid synthase, bacteria type: SB89_04430, SB89_11670.
13. Octanoyl-[acp] + Malonyl-[acyl-carrier protein] => 3-Oxodecanoyl-[acp]. Octanoyl-[acp] + Malonyl-[acyl-carrier protein] <=> 3-Oxodecanoyl-[acp] + CO2 + Acyl-carrier protein (R04960, EC 2.3.1.-). Catalysed by fatty acid synthase, bacteria type: SB89_04430, SB89_11670.
14. 3-Oxodecanoyl-[acp] => (3R)-3-Hydroxydecanoyl-[acyl-carrier protein]. (3R)-3-Hydroxydecanoyl-[acyl-carrier protein] + NADP+ <=> 3-Oxodecanoyl-[acp] + NADPH (R04534, EC 1.1.1.100, 2.3.1.-). Catalysed by 3-oxoacyl-[acyl-carrier protein] reductase: SB89_00995, fabG; fatty acid synthase, bacteria type: SB89_04430, SB89_11670.
15. (3R)-3-Hydroxydecanoyl-[acyl-carrier protein] => trans-Dec-2-enoyl-[acp]. (3R)-3-Hydroxydecanoyl-[acyl-carrier protein] <=> trans-Dec-2-enoyl-[acp] + H2O (R04535, EC 2.3.1.-). Catalysed by fatty acid synthase, bacteria type: SB89_04430, SB89_11670.
16. trans-Dec-2-enoyl-[acp] => Decanoyl-[acp]. Decanoyl-[acp] + NAD+ <=> trans-Dec-2-enoyl-[acp] + NADH + H+ (R04961, EC 2.3.1.-). Catalysed by fatty acid synthase, bacteria type: SB89_04430, SB89_11670.
17. Decanoyl-[acp] + Malonyl-[acyl-carrier protein] => 3-Oxododecanoyl-[acp]. Decanoyl-[acp] + Malonyl-[acyl-carrier protein] <=> 3-Oxododecanoyl-[acp] + CO2 + Acyl-carrier protein (R04963, EC 2.3.1.-). Catalysed by fatty acid synthase, bacteria type: SB89_04430, SB89_11670.
18. 3-Oxododecanoyl-[acp] => (3R)-3-Hydroxydodecanoyl-[acyl-carrier protein]. (3R)-3-Hydroxydodecanoyl-[acyl-carrier protein] + NADP+ <=> 3-Oxododecanoyl-[acp] + NADPH + H+ (R04964, EC 1.1.1.100, 2.3.1.-). Catalysed by 3-oxoacyl-[acyl-carrier protein] reductase: SB89_00995, fabG; fatty acid synthase, bacteria type: SB89_04430, SB89_11670.
19. (3R)-3-Hydroxydodecanoyl-[acyl-carrier protein] => trans-Dodec-2-enoyl-[acp]. (3R)-3-Hydroxydodecanoyl-[acyl-carrier protein] <=> trans-Dodec-2-enoyl-[acp] + H2O (R04965, EC 2.3.1.-). Catalysed by fatty acid synthase, bacteria type: SB89_04430, SB89_11670.
20. trans-Dodec-2-enoyl-[acp] => Dodecanoyl-[acyl-carrier protein]. Dodecanoyl-[acyl-carrier protein] + NAD+ <=> trans-Dodec-2-enoyl-[acp] + NADH + H+ (R04724, EC 2.3.1.-). Catalysed by fatty acid synthase, bacteria type: SB89_04430, SB89_11670.
21. Dodecanoyl-[acyl-carrier protein] + Malonyl-[acyl-carrier protein] => 3-Oxotetradecanoyl-[acp]. Dodecanoyl-[acyl-carrier protein] + Malonyl-[acyl-carrier protein] <=> 3-Oxotetradecanoyl-[acp] + CO2 + Acyl-carrier protein (R04726, EC 2.3.1.-). Catalysed by fatty acid synthase, bacteria type: SB89_04430, SB89_11670.
22. 3-Oxotetradecanoyl-[acp] => (3R)-3-Hydroxytetradecanoyl-[acyl-carrier protein]. (3R)-3-Hydroxytetradecanoyl-[acyl-carrier protein] + NADP+ <=> 3-Oxotetradecanoyl-[acp] + NADPH + H+ (R04566, EC 1.1.1.100, 2.3.1.-). Catalysed by 3-oxoacyl-[acyl-carrier protein] reductase: SB89_00995, fabG; fatty acid synthase, bacteria type: SB89_04430, SB89_11670.
23. (3R)-3-Hydroxytetradecanoyl-[acyl-carrier protein] => trans-Tetradec-2-enoyl-[acp]. (3R)-3-Hydroxytetradecanoyl-[acyl-carrier protein] <=> trans-Tetradec-2-enoyl-[acp] + H2O (R04568, EC 2.3.1.-). Catalysed by fatty acid synthase, bacteria type: SB89_04430, SB89_11670.
24. trans-Tetradec-2-enoyl-[acp] => Tetradecanoyl-[acp]. Tetradecanoyl-[acp] + NAD+ <=> trans-Tetradec-2-enoyl-[acp] + NADH + H+ (R04966, EC 2.3.1.-). Catalysed by fatty acid synthase, bacteria type: SB89_04430, SB89_11670.
25. Tetradecanoyl-[acp] + Malonyl-[acyl-carrier protein] => 3-Oxohexadecanoyl-[acp]. Tetradecanoyl-[acp] + Malonyl-[acyl-carrier protein] <=> 3-Oxohexadecanoyl-[acp] + CO2 + Acyl-carrier protein (R04968, EC 2.3.1.-). Catalysed by fatty acid synthase, bacteria type: SB89_04430, SB89_11670.
26. 3-Oxohexadecanoyl-[acp] => (3R)-3-Hydroxypalmitoyl-[acyl-carrier protein]. (3R)-3-Hydroxypalmitoyl-[acyl-carrier protein] + NADP+ <=> 3-Oxohexadecanoyl-[acp] + NADPH + H+ (R04543, EC 1.1.1.100, 2.3.1.-). Catalysed by 3-oxoacyl-[acyl-carrier protein] reductase: SB89_00995, fabG; fatty acid synthase, bacteria type: SB89_04430, SB89_11670.
27. (3R)-3-Hydroxypalmitoyl-[acyl-carrier protein] => trans-Hexadec-2-enoyl-[acp]. (3R)-3-Hydroxypalmitoyl-[acyl-carrier protein] <=> trans-Hexadec-2-enoyl-[acp] + H2O (R04544, EC 2.3.1.-). Catalysed by fatty acid synthase, bacteria type: SB89_04430, SB89_11670.
28. trans-Hexadec-2-enoyl-[acp] => Hexadecanoyl-[acp]. Hexadecanoyl-[acp] + NAD+ <=> trans-Hexadec-2-enoyl-[acp] + NADH + H+ (R04969, EC 2.3.1.-). Catalysed by fatty acid synthase, bacteria type: SB89_04430, SB89_11670.

Reaction sequence 2
1. Acetyl-CoA => Malonyl-CoA. ATP + Acetyl-CoA + HCO3- <=> ADP + Orthophosphate + Malonyl-CoA (R00742, EC 6.4.1.2). Catalysed by acetyl-CoA/propionyl-CoA/long-chain acyl-CoA carboxylase, biotin carboxylase, biotin carboxyl carrier protein: SB89_03695.
2. Malonyl-CoA => Malonyl-[acyl-carrier protein]. Malonyl-CoA + Acyl-carrier protein <=> CoA + Malonyl-[acyl-carrier protein] (R01626, EC 2.3.1.-). Catalysed by fatty acid synthase, bacteria type: SB89_04430, SB89_11670.
3. From the substrate of step 1: Acetyl-CoA => Acetyl-[acyl-carrier protein]. Acetyl-CoA + Acyl-carrier protein <=> CoA + Acetyl-[acyl-carrier protein] (R01624, EC 2.3.1.-). Catalysed by fatty acid synthase, bacteria type: SB89_04430, SB89_11670.
4. Acetyl-[acyl-carrier protein] + Malonyl-[acyl-carrier protein] => Acetoacetyl-[acp]. Reaction R04355 (SB89_04430, SB89_11670), as in step 1 of reaction sequence 1.

Further reactions
  3-Oxohexanoyl-CoA <=> Butanoyl-CoA + Acetyl-CoA. Acetyl-CoA + Butanoyl-CoA <=> CoA + 3-Oxohexanoyl-CoA (R01177, EC 2.3.1.9). Catalysed by acetyl-CoA C-acetyltransferase: SB89_11110.
  Acetoacetyl-CoA <=> Acetyl-CoA. 2 Acetyl-CoA <=> CoA + Acetoacetyl-CoA (R00238, EC 2.3.1.9). Catalysed by acetyl-CoA C-acetyltransferase: SB89_11110.
  Hexadecanoic acid => Palmitoyl-CoA. ATP + Hexadecanoic acid + CoA <=> AMP + Palmitoyl-CoA + Diphosphate (R01280, EC 6.2.1.3). Catalysed by long-chain-fatty-acid---CoA ligase: SB89_02245.
  Hexadecanoyl-[acp] => 3-Oxostearoyl-[acp]. Hexadecanoyl-[acp] + Malonyl-[acyl-carrier protein] <=> 3-Oxostearoyl-[acp] + Acyl-carrier protein + CO2 (R07762, EC 2.3.1.-). Catalysed by fatty acid synthase, bacteria type: SB89_04430, SB89_11670.
  3-Oxostearoyl-[acp] => (3R)-3-Hydroxyoctadecanoyl-[acyl-carrier protein]. 3-Oxostearoyl-[acp] + NADPH + H+ <=> (3R)-3-Hydroxyoctadecanoyl-[acyl-carrier protein] + NADP+ (R07763, EC 1.1.1.100, 2.3.1.-). Catalysed by 3-oxoacyl-[acyl-carrier protein] reductase: SB89_00995, fabG; fatty acid synthase, bacteria type: SB89_04430, SB89_11670.
  (3R)-3-Hydroxyoctadecanoyl-[acyl-carrier protein] => (2E)-Octadecenoyl-[acp]. (3R)-3-Hydroxyoctadecanoyl-[acyl-carrier protein] <=> (2E)-Octadecenoyl-[acp] + H2O (R07764, EC 2.3.1.-). Catalysed by fatty acid synthase, bacteria type: SB89_04430, SB89_11670.
  (2E)-Octadecenoyl-[acp] => Octadecanoyl-[acyl-carrier protein]. (2E)-Octadecenoyl-[acp] + NADH + H+ <=> Octadecanoyl-[acyl-carrier protein] + NAD+ (R07765, EC 2.3.1.-). Catalysed by fatty acid synthase, bacteria type: SB89_04430, SB89_11670.
  Hexadecanoyl-[acp] => Palmitoyl-CoA. Hexadecanoyl-[acp] + CoA <=> Palmitoyl-CoA + Acyl-carrier protein (R10700, EC 2.3.1.-). Catalysed by fatty acid synthase, bacteria type: SB89_04430, SB89_11670.

Name of this pathway: Fatty acid metabolism - Corynebacterium glutamicum B253
KEGG pathway cgx01212
Class: Pathway map

Modules complete in this genome
  beta-Oxidation, acyl-CoA synthesis (M00086)
  Fatty acid biosynthesis, elongation (M00083)
